# Biosynthesis of amino acids - Williamsoniiplasma luminosum
KEGG pathway elj01230
Organism: Williamsoniiplasma luminosum (Prokaryotes > Bacteria > Mycoplasmatota > Williamsoniiplasma)
Projected from a reference pathway through KEGG orthologs, so not all of it need apply to this organism.
Class: Pathway map

This map presents a modular architecture of the biosynthesis pathways of twenty amino acids, which may be viewed as consisting of the core part and its extensions. The core part is the KEGG module for conversion of three-carbon compounds from glyceraldehyde-3P to pyruvate, together with the pathways around serine and glycine. This KEGG module is the most conserved one in the KEGG MODULE database and is found in almost all the completely sequenced genomes. The extensions are the pathways containing the reaction modules RM001, RM033, RM032, and RM002 for biosynthesis of branched-chain amino acids (left) and basic amino acids (bottom), and the pathways for biosynthesis of histidine and aromatic amino acids (top right). It is interesting to note that the so-called essential amino acids that cannot be synthesized in human and other organisms generally appear in these extensions. Furthermore, the bottom extension of basic amino acids appears to be most divergent containing multiple pathways for lysine biosynthesis and multiple gene sets for arginine biosynthesis.

Glycolysis, core module involving three-carbon compounds (module M00002, complete in this genome):
Step 1: Glycerone phosphate <=> D-Glyceraldehyde 3-phosphate. D-Glyceraldehyde 3-phosphate <=> Glycerone phosphate (R01015, EC 5.3.1.1). Catalysed by triosephosphate isomerase (TIM): tpiA (ELUMI_v1c08660).
Step 2: D-Glyceraldehyde 3-phosphate <=> 3-Phospho-D-glyceroyl phosphate. D-Glyceraldehyde 3-phosphate + Orthophosphate + NAD+ <=> 3-Phospho-D-glyceroyl phosphate + NADH + H+ (R01061, EC 1.2.1.12). Catalysed by glyceraldehyde 3-phosphate dehydrogenase (phosphorylating): gap (ELUMI_v1c03410).
Step 3: 3-Phospho-D-glyceroyl phosphate <=> 3-Phospho-D-glycerate. ATP + 3-Phospho-D-glycerate <=> ADP + 3-Phospho-D-glyceroyl phosphate (R01512, EC 2.7.2.3). Catalysed by phosphoglycerate kinase: pgk (ELUMI_v1c03420).
Step 4: 3-Phospho-D-glycerate <=> 2-Phospho-D-glycerate. 2-Phospho-D-glycerate <=> 3-Phospho-D-glycerate (R01518, EC 5.4.2.12). Catalysed by 2,3-bisphosphoglycerate-independent phosphoglycerate mutase: gpm (ELUMI_v1c08640).
Step 5: 2-Phospho-D-glycerate <=> Phosphoenolpyruvate. 2-Phospho-D-glycerate <=> Phosphoenolpyruvate + H2O (R00658, EC 4.2.1.11). Catalysed by enolase 1/2/3: eno (ELUMI_v1c08340).
Step 6: Phosphoenolpyruvate => Pyruvate. ATP + Pyruvate <=> ADP + Phosphoenolpyruvate (R00200, EC 2.7.1.40). Catalysed by pyruvate kinase: pyk (ELUMI_v1c08170).

Pentose phosphate pathway, non-oxidative phase, fructose-6P => ribose-5P (module M00007, partly present):
Step 1: D-Fructose 6-phosphate + D-Glyceraldehyde 3-phosphate <=> D-Erythrose 4-phosphate + D-Xylulose 5-phosphate (R01067, EC 2.2.1.1). Catalysed by transketolase: tkt (ELUMI_v1c04090), tkt (ELUMI_v1c06180).
Step 2: D-Erythrose 4-phosphate + D-Fructose 6-phosphate <=> Sedoheptulose 7-phosphate + D-Glyceraldehyde 3-phosphate. Reaction R08575. No gene is listed for this step.
Step 3: Sedoheptulose 7-phosphate + D-Glyceraldehyde 3-phosphate <=> D-Ribose 5-phosphate + D-Xylulose 5-phosphate (R01641, EC 2.2.1.1). Catalysed by transketolase: tkt.
Step 4: D-Xylulose 5-phosphate <=> D-Ribulose 5-phosphate. D-Ribulose 5-phosphate <=> D-Xylulose 5-phosphate (R01529, EC 5.1.3.1). Catalysed by ribulose-phosphate 3-epimerase: rpe (ELUMI_v1c03550), rpe (ELUMI_v1c04020), rpe (ELUMI_v1c04080).
Step 5: D-Ribulose 5-phosphate <=> D-Ribose 5-phosphate. D-Ribose 5-phosphate <=> D-Ribulose 5-phosphate (R01056, EC 5.3.1.6). Catalysed by ribose 5-phosphate isomerase B: rpiB (ELUMI_v1c01080).

Formaldehyde assimilation, ribulose monophosphate pathway (module M00345, partly present):
Step 1: D-Ribulose 5-phosphate + Formaldehyde <=> D-arabino-Hex-3-ulose 6-phosphate. Reaction R05338. No gene is listed for this step.
Step 2: D-arabino-Hex-3-ulose 6-phosphate <=> D-Fructose 6-phosphate. Reaction R05339. No gene is listed for this step.
Step 3: D-Fructose 6-phosphate <=> D-Fructose 1,6-bisphosphate. ATP + D-Fructose 6-phosphate <=> ADP + D-Fructose 1,6-bisphosphate (R00756, EC 2.7.1.11). Catalysed by 6-phosphofructokinase 1: pfkA (ELUMI_v1c08180).
Step 4: D-Fructose 1,6-bisphosphate <=> D-Glyceraldehyde 3-phosphate. D-Fructose 1,6-bisphosphate <=> Glycerone phosphate + D-Glyceraldehyde 3-phosphate (R01068, EC 4.1.2.13). Catalysed by fructose-bisphosphate aldolase, class II: fbaA (ELUMI_v1c02370), gatY-kbaY (ELUMI_v1c08160).

Further reactions:
N-Succinyl-LL-2,6-diaminoheptanedioate => LL-2,6-Diaminoheptanedioate. N-Succinyl-LL-2,6-diaminoheptanedioate + H2O <=> Succinate + LL-2,6-Diaminoheptanedioate (R02734, EC 3.5.1.18). Catalysed by succinyl-diaminopimelate desuccinylase: ELUMI_v1c07560.
L-Cystathionine => L-Homocysteine. L-Cystathionine + H2O <=> L-Homocysteine + Ammonia + Pyruvate (R01286, EC 4.4.1.13). Catalysed by cysteine-S-conjugate beta-lyase: patB (ELUMI_v1c03840).
L-Methionine => S-Adenosyl-L-methionine. Orthophosphate + Diphosphate + S-Adenosyl-L-methionine <=> ATP + L-Methionine + H2O (R00177, EC 2.5.1.6). Catalysed by S-adenosylmethionine synthetase: metK (ELUMI_v1c03720).
S-Adenosyl-L-homocysteine => S-Ribosyl-L-homocysteine. S-Adenosyl-L-homocysteine + H2O <=> S-Ribosyl-L-homocysteine + Adenine (R00194, EC 3.2.2.9). Catalysed by adenosylhomocysteine nucleosidase: mtn (ELUMI_v1c05740).
Carbamoyl phosphate + L-Ornithine => L-Citrulline. Carbamoyl phosphate + L-Ornithine <=> Orthophosphate + L-Citrulline (R01398, EC 2.1.3.3). Catalysed by ornithine carbamoyltransferase: arcB (ELUMI_v1c02260).
(S)-1-Pyrroline-5-carboxylate => L-Proline. L-Proline + NADP+ <=> (S)-1-Pyrroline-5-carboxylate + NADPH + H+ (R01251, EC 1.5.1.2). Catalysed by pyrroline-5-carboxylate reductase: proC (ELUMI_v1c00220).
D-Ribose 5-phosphate => 5-Phospho-alpha-D-ribose 1-diphosphate. ATP + D-Ribose 5-phosphate <=> AMP + 5-Phospho-alpha-D-ribose 1-diphosphate (R01049, EC 2.7.6.1). Catalysed by ribose-phosphate pyrophosphokinase: prsA (ELUMI_v1c01900).
Glycine <=> L-Serine. 5,10-Methylenetetrahydrofolate + Glycine + H2O <=> Tetrahydrofolate + L-Serine (R00945, EC 2.1.2.1). Catalysed by glycine hydroxymethyltransferase: glyA (ELUMI_v1c01070).
(S)-1-Pyrroline-5-carboxylate => L-Proline. L-Proline + NAD+ <=> (S)-1-Pyrroline-5-carboxylate + NADH + H+ (R01248, EC 1.5.1.2). Catalysed by pyrroline-5-carboxylate reductase: proC.

Modules complete in this genome:
Glycolysis, core module involving three-carbon compounds (M00002)
PRPP biosynthesis, ribose-5P => PRPP (M00005)
